# Cardiolipin Biosynthesis CL(i-14:0/i-13:0/i-12:0/a-21:0)[rac] (SMP0496869)

Organism: Mus musculus
Category: Metabolite Pathway / Metabolic

## Summary
Cardiolipin (CL) is an important component of the inner mitochondrial membrane where it constitutes about 20% of the total lipid composition. It is essential for the optimal function of numerous enzymes that are involved in mitochondrial energy metabolism (Wikipedia). Cardiolipin biosynthesis occurs mainly in the mitochondria, but there also exists an alternative synthesis route for CDP-diacylglycerol that takes place in the endoplasmic reticulum. This second route may supplement this pathway. All membrane-localized enzymes are coloured dark green in the image. First, dihydroxyacetone phosphate (or glycerone phosphate) from glycolysis is used by the cytosolic enzyme glycerol-3-phosphate dehydrogenase [NAD(+)] to synthesize sn-glycerol 3-phosphate. Second, the mitochondrial outer membrane enzyme glycerol-3-phosphate acyltransferase esterifies an acyl-group to the sn-1 position of sn-glycerol 3-phosphate to form 1-acyl-sn-glycerol 3-phosphate (lysophosphatidic acid or LPA). Third, the enzyme 1-acyl-sn-glycerol-3-phosphate acyltransferase converts LPA into phosphatidic acid (PA or 1,2-diacyl-sn-glycerol 3-phosphate) by esterifying an acyl-group to the sn-2 position of the glycerol backbone. PA is then transferred to the inner mitochondrial membrane to continue cardiolipin synthesis. Fourth, magnesium-dependent phosphatidate cytidylyltransferase catalyzes the conversion of PA into CDP-diacylglycerol. Fifth, CDP-diacylglycerol--glycerol-3-phosphate 3-phosphatidyltransferase synthesizes phosphatidylglycerophosphate (PGP). Sixth, phosphatidylglycerophosphatase and protein-tyrosine phosphatase dephosphorylates PGP to form phosphatidylglycerol (PG). Last, cardiolipin synthase catalyzes the synthesis of cardiolipin by transferring a phosphatidyl group from a second CDP-diacylglycerol to PG. It requires a divalent metal cation cofactor.

## Proteins
Glycerol-3-phosphate dehydrogenase [NAD(+)], cytoplasmic (Gpd1, P13707); Glycerol-3-phosphate dehydrogenase [NAD(+)], cytoplasmic (Gpd1, Q5DTS5); 1-Acyl-sn-glycerol-3-phosphate acyltransferase epsilon (Agpat5, Q9D1E8); 1-acyl-sn-glycerol-3-phosphate acyltransferase epsilon (Agpat5, Q8CGN6); Phosphatidate cytidylyltransferase 2 (Cds2, Q99L43); Phosphatidate cytidylyltransferase 2 (Cds2, Q6NSU1); CDP-diacylglycerol--glycerol-3-phosphate 3-phosphatidyltransferase, mitochondrial (Pgs1, Q8BHF7); CDP-diacylglycerol--glycerol-3-phosphate 3-phosphatidyltransferase, mitochondrial (Pgs1, Q8R4R7); Phosphatidylglycerophosphatase and protein-tyrosine phosphatase 1 (Ptpmt1, Q66GT5); Phosphatidylglycerophosphatase and protein-tyrosine phosphatase 1 (Ptpmt1, Q9D622); Glycerol-3-phosphate acyltransferase; Cardiolipin synthase

## Genes in the diagram
Gpam, Crls1

## Metabolites
CDP-DG(i-12:0/a-21:0); CDP-DG(i-14:0/i-13:0); Coenzyme A; Cytidine monophosphate; Cytidine triphosphate; Dihydroxyacetone phosphate; Glycerol 3-phosphate; Hydrogen Ion; Isotetradecanoyl-CoA; Isotridecanoyl-CoA; LysoPA(i-14:0/0:0); NAD; NADH; PA(i-14:0/i-13:0); PG(16:0/16:0); PGP(i-14:0/i-13:0); Phosphate; Pyrophosphate; Water

## Reactions among these elements
1. Dihydroxyacetone phosphate + NADH => Glycerol 3-phosphate + NAD; catalyst: Glycerol-3-phosphate dehydrogenase [NAD(+)], cytoplasmic (Gpd1)
2. Isotetradecanoyl-CoA + Glycerol 3-phosphate => Coenzyme A + LysoPA(i-14:0/0:0); catalyst: Glycerol-3-phosphate acyltransferase
3. LysoPA(i-14:0/0:0) + Isotridecanoyl-CoA => PA(i-14:0/i-13:0) + Coenzyme A; catalyst: 1-Acyl-sn-glycerol-3-phosphate acyltransferase epsilon
4. Cytidine triphosphate + PA(i-14:0/i-13:0) => Pyrophosphate + CDP-DG(i-14:0/i-13:0); catalyst: Phosphatidate cytidylyltransferase 2
5. CDP-DG(i-14:0/i-13:0) + Glycerol 3-phosphate => PGP(i-14:0/i-13:0) + Cytidine monophosphate; catalyst: CDP-diacylglycerol--glycerol-3-phosphate 3-phosphatidyltransferase, mitochondrial

## References
PMID 3027100, PMID 3755721, PMID 3015943, PMID 1721057, PMID 16682971, PMID 16141072